bin32.fa_assembly.RAST.mdl (vicru93/Community-scale-metabolic-modelling-in-AD): Nitrogen metabolism
Organism: an organism or community that the file does not name
6 reactions and 10 genes.
The model file names no subsystems; reactions are grouped by the subsystem or pathway that their identifiers have in BiGG, VMH, KEGG or MetaCyc, so a group may be only a fragment of its pathway.

reaction | equation | compartment | EC | gene rule | PMID
rxn00568_c0: ammonium-hydroxide:NADP+ oxidoreductase | 3 NADH + 5 H+ + Nitrite → 2 H2O + 3 NAD + NH3 | cytosol | 1.7.1.4, 1.7.1.15, 1.6.6.- | bin32.fa_assembly.RAST.CDS.1942_mRNA and bin32.fa_assembly.RAST.CDS.1942 | -
rxn00102_c0: carbonate hydro-lyase (carbon-dioxide-forming) | H+ + H2CO3 ⇌ H2O + CO2 | cytosol | 4.2.1.1 | bin32.fa_assembly.RAST.CDS.1851_mRNA and bin32.fa_assembly.RAST.CDS.1851 | -
rxn06874_c0: reduced ferredoxin:dinitrogen oxidoreductase (ATP-hydrolysing) | 16 H2O + 16 ATP + N2 + 8 Reducedferredoxin → 16 ADP + 16 Phosphate + 2 NH3 + 6 H+ + 8 Oxidizedferredoxin + H2 | cytosol | 1.18.6.1 | bin32.fa_assembly.RAST.CDS.1515 and bin32.fa_assembly.RAST.CDS.1515_mRNA and bin32.fa_assembly.RAST.CDS.1514_mRNA and bin32.fa_assembly.RAST.CDS.1511 and bin32.fa_assembly.RAST.CDS.1511_mRNA and bin32.fa_assembly.RAST.CDS.1514 | -
rxn00569_c0: Nitrite reductase (NAD(P)H) | 3 NADPH + 5 H+ + Nitrite → 2 H2O + 3 NADP + NH3 | cytosol | 1.7.1.4 | bin32.fa_assembly.RAST.CDS.1942_mRNA and bin32.fa_assembly.RAST.CDS.1942 | -
rxn05064_c0: carbamate hydro-lyase | 2 H+ + Carbamate → CO2 + NH3 | cytosol | 3.5.1.110, 4.2.1.104 | - | -
rxn13647_c0: nitrite Reductase (Ubiquinole-8, periplasm) | 2 H+ + Nitrite + 3 Ubiquinol-8 → 2 H2O + NH3 + 3 Ubiquinone-8 | cytosol | - | - | -

Genes: bin32.fa_assembly.RAST.CDS.1942_mRNA, bin32.fa_assembly.RAST.CDS.1942, bin32.fa_assembly.RAST.CDS.1851_mRNA, bin32.fa_assembly.RAST.CDS.1851, bin32.fa_assembly.RAST.CDS.1515, bin32.fa_assembly.RAST.CDS.1515_mRNA, bin32.fa_assembly.RAST.CDS.1514_mRNA, bin32.fa_assembly.RAST.CDS.1511, bin32.fa_assembly.RAST.CDS.1511_mRNA, bin32.fa_assembly.RAST.CDS.1514